ATLASmodel_new (apachecolab/GEM-Generation-Pipeline): Primary bile acid biosynthesis
Organism: an organism or community that the file does not name
41 reactions.
The model file names no subsystems; reactions are grouped by the subsystem or pathway that their identifiers have in BiGG, VMH, KEGG or MetaCyc, so a group may be only a fragment of its pathway.

reaction | equation | compartment | EC | gene rule | PMID
R526 | NADH|DPNH|Reducednicotinamide adenine dinucleotide| + H+ + 3alpha,7alpha-Dihydroxy-5beta-24-oxocholestanoyl-CoA <-> NAD+|NAD|Nicotinamideadenine dinucleotide|DPN|Diphosphopyridinenucleotide|Nadide| + 3alpha,7alpha,24-Trihydroxy-5beta-cholestanoyl-CoA | several | - | - | -
R527 | NADH|DPNH|Reducednicotinamide adenine dinucleotide| + H+ + 3alpha,7alpha,12alpha-Trihydroxy-5beta-24-oxocholestanoyl-CoA <-> NAD+|NAD|Nicotinamideadenine dinucleotide|DPN|Diphosphopyridinenucleotide|Nadide| + 3alpha,7alpha,12alpha,24-Tetrahydroxy-5beta-cholestanoyl-CoA | several | - | - | -
R547 | NADH|DPNH|Reducednicotinamide adenine dinucleotide| + H+ + 7alpha-Hydroxy-5beta-cholestan-3-one <-> NAD+|NAD|Nicotinamideadenine dinucleotide|DPN|Diphosphopyridinenucleotide|Nadide| + 3alpha,7alpha-Dihydroxy-5beta-cholestane | several | - | - | -
R548 | NADH|DPNH|Reducednicotinamide adenine dinucleotide| + H+ + 7alpha,12alpha-Dihydroxy-5beta-cholestan-3-one <-> NAD+|NAD|Nicotinamideadenine dinucleotide|DPN|Diphosphopyridinenucleotide|Nadide| + 3alpha,7alpha,12alpha-Trihydroxy-5beta-cholestane | several | - | - | -
R1435 | NADH|DPNH|Reducednicotinamide adenine dinucleotide| + H+ + 7alpha,24-Dihydroxy-4-cholesten-3-one <-> NAD+|NAD|Nicotinamideadenine dinucleotide|DPN|Diphosphopyridinenucleotide|Nadide| + (24S)-Cholest-5-ene-3beta,7alpha,24-triol | several | - | - | -
R14406 | NADPH + Oxygen + H+ + Cerebrosterol <-> H2O + NADP+|NADP|Nicotinamideadenine dinucleotide phosphate|beta-Nicotinamideadenine dinucleotide phosphate|TPN|Triphosphopyridinenucleotide| + (24S)-Cholest-5-ene-3beta,7alpha,24-triol | several | - | - | -
R1294 | NADPH + H+ + 7alpha-Hydroxy-5beta-cholestan-3-one <-> NADP+|NADP|Nicotinamideadenine dinucleotide phosphate|beta-Nicotinamideadenine dinucleotide phosphate|TPN|Triphosphopyridinenucleotide| + 3alpha,7alpha-Dihydroxy-5beta-cholestane | several | - | - | -
R1295 | NADPH + H+ + 7alpha,12alpha-Dihydroxy-5beta-cholestan-3-one <-> NADP+|NADP|Nicotinamideadenine dinucleotide phosphate|beta-Nicotinamideadenine dinucleotide phosphate|TPN|Triphosphopyridinenucleotide| + 3alpha,7alpha,12alpha-Trihydroxy-5beta-cholestane | several | - | - | -
R6254 | NADPH + H+ + 7alpha-Hydroxycholest-4-en-3-one <-> NADP+|NADP|Nicotinamideadenine dinucleotide phosphate|beta-Nicotinamideadenine dinucleotide phosphate|TPN|Triphosphopyridinenucleotide| + 7alpha-Hydroxy-5beta-cholestan-3-one | several | - | - | -
R6703 | NADPH + H+ + 4-Cholesten-7alpha,12alpha-diol-3-one <-> NADP+|NADP|Nicotinamideadenine dinucleotide phosphate|beta-Nicotinamideadenine dinucleotide phosphate|TPN|Triphosphopyridinenucleotide| + 7alpha,12alpha-Dihydroxy-5beta-cholestan-3-one | several | - | - | -
R12730 | NADPH + Oxygen + H+ + 3alpha,7alpha-Dihydroxy-5beta-cholestan-26-al <-> H2O + NADP+|NADP|Nicotinamideadenine dinucleotide phosphate|beta-Nicotinamideadenine dinucleotide phosphate|TPN|Triphosphopyridinenucleotide| + 3alpha,7alpha-Dihydroxy-5beta-cholestanate | several | - | - | -
R133848 | ATP + CoA|CoenzymeA|CoA-SH| + 3alpha,7alpha-Dihydroxy-5beta-cholestanate <-> Diphosphate + AMP + (25R)-3alpha,7alpha-Dihydroxy-5beta-cholestanoyl-CoA | several | - | - | -
R12739 | NADPH + Oxygen + H+ + 7alpha-Hydroxycholest-4-en-3-one <-> H2O + NADP+|NADP|Nicotinamideadenine dinucleotide phosphate|beta-Nicotinamideadenine dinucleotide phosphate|TPN|Triphosphopyridinenucleotide| + 4-Cholesten-7alpha,12alpha-diol-3-one | several | - | - | -
R13671 | NADPH + Oxygen + H+ + 25-Hydroxycholesterol <-> H2O + NADP+|NADP|Nicotinamideadenine dinucleotide phosphate|beta-Nicotinamideadenine dinucleotide phosphate|TPN|Triphosphopyridinenucleotide| + Cholest-5-ene-3beta,7alpha,25-triol | several | - | - | -
R1436 | NADH|DPNH|Reducednicotinamide adenine dinucleotide| + H+ + 7alpha,25-Dihydroxy-4-cholesten-3-one <-> NAD+|NAD|Nicotinamideadenine dinucleotide|DPN|Diphosphopyridinenucleotide|Nadide| + Cholest-5-ene-3beta,7alpha,25-triol | several | - | - | -
R1441 | NADH|DPNH|Reducednicotinamide adenine dinucleotide| + H+ + 7alpha-Hydroxy-3-oxo-4-cholestenoate <-> NAD+|NAD|Nicotinamideadenine dinucleotide|DPN|Diphosphopyridinenucleotide|Nadide| + 3beta,7alpha-Dihydroxy-5-cholestenoate | several | - | - | -
R13799 | NADPH + Oxygen + H+ + 3beta-Hydroxy-5-cholestenoate <-> H2O + NADP+|NADP|Nicotinamideadenine dinucleotide phosphate|beta-Nicotinamideadenine dinucleotide phosphate|TPN|Triphosphopyridinenucleotide| + 3beta,7alpha-Dihydroxy-5-cholestenoate | several | - | - | -
R13675 | NADPH + Oxygen + H+ + Cholest-5-ene-3beta,26-diol <-> H2O + NADP+|NADP|Nicotinamideadenine dinucleotide phosphate|beta-Nicotinamideadenine dinucleotide phosphate|TPN|Triphosphopyridinenucleotide| + 7alpha,27-Dihydroxycholesterol | several | - | - | -
R1455 | NADH|DPNH|Reducednicotinamide adenine dinucleotide| + H+ + 7alpha,26-Dihydroxy-4-cholesten-3-one <-> NAD+|NAD|Nicotinamideadenine dinucleotide|DPN|Diphosphopyridinenucleotide|Nadide| + 7alpha,27-Dihydroxycholesterol | several | - | - | -
R1447 | NADH|DPNH|Reducednicotinamide adenine dinucleotide| + H+ + 7alpha-Hydroxycholest-4-en-3-one <-> NAD+|NAD|Nicotinamideadenine dinucleotide|DPN|Diphosphopyridinenucleotide|Nadide| + 7alpha-Hydroxycholesterol | several | - | - | -
R14122 | NADPH + Oxygen + H+ + Cholesterol <-> H2O + NADP+|NADP|Nicotinamideadenine dinucleotide phosphate|beta-Nicotinamideadenine dinucleotide phosphate|TPN|Triphosphopyridinenucleotide| + 7alpha-Hydroxycholesterol | several | - | - | -
R14048 | NADPH + Oxygen + H+ + 3alpha,7alpha,12alpha-Trihydroxy-5beta-cholestan-26-al <-> H2O + NADP+|NADP|Nicotinamideadenine dinucleotide phosphate|beta-Nicotinamideadenine dinucleotide phosphate|TPN|Triphosphopyridinenucleotide| + 3alpha,7alpha,12alpha-Trihydroxy-5beta-cholestanoate | several | - | - | -
R137874 | ATP + CoA|CoenzymeA|CoA-SH| + 3alpha,7alpha,12alpha-Trihydroxy-5beta-cholestanoate <-> Diphosphate + AMP + (25R)-3alpha,7alpha,12alpha-Trihydroxy-5beta-cholestan-26-oyl-CoA | several | - | - | -
R14125 | NADPH + Oxygen + H+ + Cholesterol <-> H2O + NADP+|NADP|Nicotinamideadenine dinucleotide phosphate|beta-Nicotinamideadenine dinucleotide phosphate|TPN|Triphosphopyridinenucleotide| + Cerebrosterol | several | - | - | -
R14127 | NADPH + Oxygen + H+ + Cholesterol <-> H2O + NADP+|NADP|Nicotinamideadenine dinucleotide phosphate|beta-Nicotinamideadenine dinucleotide phosphate|TPN|Triphosphopyridinenucleotide| + Cholest-5-ene-3beta,26-diol | several | - | - | -
R132269 | H2O + 3alpha,7alpha,12alpha-Trihydroxy-5beta-cholest-24-enoyl-CoA <-> 3alpha,7alpha,12alpha,24-Tetrahydroxy-5beta-cholestanoyl-CoA | several | - | - | -
R132268 | H2O + 3alpha,7alpha-Dihydroxy-5beta-cholest-24-enoyl-CoA <-> 3alpha,7alpha,24-Trihydroxy-5beta-cholestanoyl-CoA | several | - | - | -
R27757 | CoA|CoenzymeA|CoA-SH| + 3alpha,7alpha-Dihydroxy-5beta-24-oxocholestanoyl-CoA <-> Propanoyl-CoA + Chenodeoxycholoyl-CoA | several | - | - | -
R41379 | Glycine + Chenodeoxycholoyl-CoA <-> CoA|CoenzymeA|CoA-SH| + Glycochenodeoxycholate | several | - | - | -
R27758 | CoA|CoenzymeA|CoA-SH| + 3alpha,7alpha,12alpha-Trihydroxy-5beta-24-oxocholestanoyl-CoA <-> Propanoyl-CoA + Choloyl-CoA | several | - | - | -
R41377 | Glycine + Choloyl-CoA <-> CoA|CoenzymeA|CoA-SH| + Glycocholate | several | - | - | -
R41522 | Taurine + Choloyl-CoA <-> CoA|CoenzymeA|CoA-SH| + Taurocholate | several | - | - | -
R41523 | Taurine + Chenodeoxycholoyl-CoA <-> CoA|CoenzymeA|CoA-SH| + Taurochenodeoxycholate | several | - | - | -
R127319 | CoA|CoenzymeA|CoA-SH| + Cholic acid <-> H2O + Choloyl-CoA | several | - | - | -
R133805 | ATP + CoA|CoenzymeA|CoA-SH| + Cholic acid <-> Diphosphate + AMP + Choloyl-CoA | several | - | - | -
R127366 | CoA|CoenzymeA|CoA-SH| + Chenodeoxycholate <-> H2O + Chenodeoxycholoyl-CoA | several | - | - | -
R133836 | ATP + CoA|CoenzymeA|CoA-SH| + Chenodeoxycholate <-> Diphosphate + AMP + Chenodeoxycholoyl-CoA | several | - | - | -
R130148 | H2O + Taurochenodeoxycholate <-> Taurine + Chenodeoxycholate | several | - | - | -
R130149 | H2O + Glycochenodeoxycholate <-> Glycine + Chenodeoxycholate | several | - | - | -
R129928 | H2O + Glycocholate <-> Glycine + Cholic acid | several | - | - | -
R130133 | H2O + Taurocholate <-> Taurine + Cholic acid | several | - | - | -